Model Exported from COBRA Toolbox (emilpaulitz/PCM): Water-water cycle (part 201 of 206)
Organism: an organism or community that the file does not name
4779 reactions and 70 genes.

4634. photosystem II (PSII_h_EXP_876), EC 1.10.3.9
   2 H2O, water [chloroplast] + 4 H+, proton [chloroplast] + 4 Photon [chloroplast] + 2 Plastoquinone-9 [chloroplast] + 0.00847227 prot_G00024 [chloroplast] + 0.00585607 prot_G00137 [chloroplast] + 0.00852701 prot_G00232 [chloroplast] + 0.0043989 prot_G00284 [chloroplast] + 0.00411388 prot_G00503 [chloroplast] + 0.00354605 prot_G00579 [chloroplast] + 0.00334461 prot_G00816 [chloroplast] + 0.00721216 prot_G01079 [chloroplast] + 0.0106338 prot_G01365 [chloroplast] + 0.0118793 prot_G01589 [chloroplast] + 0.0170967 prot_G01639 [chloroplast] + 0.0033811 prot_G01664 [chloroplast] + 0.014829 prot_G01779 [chloroplast] + 0.0144323 prot_P56761 [chloroplast] + 0.00342562 prot_P56779 [chloroplast] + 0.00150243 prot_P56781 [chloroplast] + 0.0025454 prot_P56782 [chloroplast] + 0.00239724 prot_P56790 [chloroplast] + 0.00163125 prot_P60129 [chloroplast] + 0.00139477 prot_P61839 [chloroplast] + 0.00161446 prot_P62095 [chloroplast] + 0.00152104 prot_P62100 [chloroplast] + 0.00138054 prot_P62109 [chloroplast] + 0.00172321 prot_P62113 [chloroplast] -> O2, oxygen [chloroplast] + 4 H+, proton [thylakoidLumen] + 2 Plastoquinol-9 [chloroplast]
   Genes: ATTanz_1_CG10300 and ATTanz_1_CG10430 and ATTanz_1_CG10930 and ATTanz_1_CG11260 and ATTanz_1_1G15490 and ATTanz_1_1G42390 and ATTanz_1_1G59910 and ATTanz_1_1G70640 and ATTanz_1_2G14190 and ATTanz_1_2G29960 and ATTanz_1_3G30260 and ATTanz_1_4G28350 and ATTanz_1_5G66040 and AtCg00070 and AtCg00080 and AtCg00220 and AtCg00270 and AtCg00300 and AtCg00550 and AtCg00560 and AtCg00570 and AtCg00580 and AtCg00690 and AtCg00700

4635. photosystem II (PSII_h_EXP_877), EC 1.10.3.9
   2 H2O, water [chloroplast] + 4 H+, proton [chloroplast] + 4 Photon [chloroplast] + 2 Plastoquinone-9 [chloroplast] + 0.00847227 prot_G00024 [chloroplast] + 0.00585607 prot_G00137 [chloroplast] + 0.00852701 prot_G00232 [chloroplast] + 0.0043989 prot_G00284 [chloroplast] + 0.00411388 prot_G00503 [chloroplast] + 0.00354605 prot_G00579 [chloroplast] + 0.00334461 prot_G00816 [chloroplast] + 0.00721216 prot_G01079 [chloroplast] + 0.0106338 prot_G01365 [chloroplast] + 0.0162694 prot_G01576 [chloroplast] + 0.0118793 prot_G01589 [chloroplast] + 0.0033811 prot_G01722 [chloroplast] + 0.014829 prot_G01779 [chloroplast] + 0.0144323 prot_P56761 [chloroplast] + 0.00342562 prot_P56779 [chloroplast] + 0.00150243 prot_P56781 [chloroplast] + 0.0025454 prot_P56782 [chloroplast] + 0.00239724 prot_P56790 [chloroplast] + 0.00163125 prot_P60129 [chloroplast] + 0.00139477 prot_P61839 [chloroplast] + 0.00161446 prot_P62095 [chloroplast] + 0.00152104 prot_P62100 [chloroplast] + 0.00138054 prot_P62109 [chloroplast] + 0.00172321 prot_P62113 [chloroplast] -> O2, oxygen [chloroplast] + 4 H+, proton [thylakoidLumen] + 2 Plastoquinol-9 [chloroplast]
   Genes: ATTanz_1_CG10300 and ATTanz_1_CG10430 and ATTanz_1_CG10730 and ATTanz_1_CG11460 and ATTanz_1_1G15490 and ATTanz_1_1G42390 and ATTanz_1_1G59910 and ATTanz_1_1G70640 and ATTanz_1_2G14190 and ATTanz_1_2G29960 and ATTanz_1_3G30260 and ATTanz_1_4G28350 and ATTanz_1_5G66040 and AtCg00070 and AtCg00080 and AtCg00220 and AtCg00270 and AtCg00300 and AtCg00550 and AtCg00560 and AtCg00570 and AtCg00580 and AtCg00690 and AtCg00700

4636. photosystem II (PSII_h_EXP_878), EC 1.10.3.9
   2 H2O, water [chloroplast] + 4 H+, proton [chloroplast] + 4 Photon [chloroplast] + 2 Plastoquinone-9 [chloroplast] + 0.00847227 prot_G00024 [chloroplast] + 0.00585607 prot_G00137 [chloroplast] + 0.00852701 prot_G00232 [chloroplast] + 0.0043989 prot_G00284 [chloroplast] + 0.00411388 prot_G00503 [chloroplast] + 0.00354605 prot_G00579 [chloroplast] + 0.00334461 prot_G00816 [chloroplast] + 0.00721216 prot_G01079 [chloroplast] + 0.0106338 prot_G01365 [chloroplast] + 0.0033811 prot_G01636 [chloroplast] + 0.0266649 prot_G01698 [chloroplast] + 0.0118793 prot_G01706 [chloroplast] + 0.0170967 prot_G01717 [chloroplast] + 0.0144323 prot_P56761 [chloroplast] + 0.00342562 prot_P56779 [chloroplast] + 0.00150243 prot_P56781 [chloroplast] + 0.0025454 prot_P56782 [chloroplast] + 0.00239724 prot_P56790 [chloroplast] + 0.00163125 prot_P60129 [chloroplast] + 0.00139477 prot_P61839 [chloroplast] + 0.00161446 prot_P62095 [chloroplast] + 0.00152104 prot_P62100 [chloroplast] + 0.00138054 prot_P62109 [chloroplast] + 0.00172321 prot_P62113 [chloroplast] -> O2, oxygen [chloroplast] + 4 H+, proton [thylakoidLumen] + 2 Plastoquinol-9 [chloroplast]
   Genes: ATTanz_1_CG10190 and ATTanz_1_CG10540 and ATTanz_1_CG11040 and ATTanz_1_CG11150 and ATTanz_1_1G15490 and ATTanz_1_1G42390 and ATTanz_1_1G59910 and ATTanz_1_1G70640 and ATTanz_1_2G14190 and ATTanz_1_2G29960 and ATTanz_1_3G30260 and ATTanz_1_4G28350 and ATTanz_1_5G66040 and AtCg00070 and AtCg00080 and AtCg00220 and AtCg00270 and AtCg00300 and AtCg00550 and AtCg00560 and AtCg00570 and AtCg00580 and AtCg00690 and AtCg00700

4637. photosystem II (PSII_h_EXP_879), EC 1.10.3.9
   2 H2O, water [chloroplast] + 4 H+, proton [chloroplast] + 4 Photon [chloroplast] + 2 Plastoquinone-9 [chloroplast] + 0.00847227 prot_G00024 [chloroplast] + 0.00585607 prot_G00137 [chloroplast] + 0.00852701 prot_G00232 [chloroplast] + 0.0043989 prot_G00284 [chloroplast] + 0.00411388 prot_G00503 [chloroplast] + 0.00354605 prot_G00579 [chloroplast] + 0.00334461 prot_G00816 [chloroplast] + 0.00721216 prot_G01079 [chloroplast] + 0.0106338 prot_G01365 [chloroplast] + 0.0170967 prot_G01601 [chloroplast] + 0.0266649 prot_G01698 [chloroplast] + 0.0118793 prot_G01706 [chloroplast] + 0.0033811 prot_G01740 [chloroplast] + 0.0144323 prot_P56761 [chloroplast] + 0.00342562 prot_P56779 [chloroplast] + 0.00150243 prot_P56781 [chloroplast] + 0.0025454 prot_P56782 [chloroplast] + 0.00239724 prot_P56790 [chloroplast] + 0.00163125 prot_P60129 [chloroplast] + 0.00139477 prot_P61839 [chloroplast] + 0.00161446 prot_P62095 [chloroplast] + 0.00152104 prot_P62100 [chloroplast] + 0.00138054 prot_P62109 [chloroplast] + 0.00172321 prot_P62113 [chloroplast] -> O2, oxygen [chloroplast] + 4 H+, proton [thylakoidLumen] + 2 Plastoquinol-9 [chloroplast]
   Genes: ATTanz_1_CG10190 and ATTanz_1_CG10540 and ATTanz_1_CG11030 and ATTanz_1_CG11160 and ATTanz_1_1G15490 and ATTanz_1_1G42390 and ATTanz_1_1G59910 and ATTanz_1_1G70640 and ATTanz_1_2G14190 and ATTanz_1_2G29960 and ATTanz_1_3G30260 and ATTanz_1_4G28350 and ATTanz_1_5G66040 and AtCg00070 and AtCg00080 and AtCg00220 and AtCg00270 and AtCg00300 and AtCg00550 and AtCg00560 and AtCg00570 and AtCg00580 and AtCg00690 and AtCg00700

4638. photosystem II (PSII_h_EXP_88), EC 1.10.3.9
   2 H2O, water [chloroplast] + 4 H+, proton [chloroplast] + 4 Photon [chloroplast] + 2 Plastoquinone-9 [chloroplast] + 0.00847227 prot_G00024 [chloroplast] + 0.00585607 prot_G00137 [chloroplast] + 0.00852701 prot_G00232 [chloroplast] + 0.0043989 prot_G00284 [chloroplast] + 0.00411388 prot_G00503 [chloroplast] + 0.00354605 prot_G00579 [chloroplast] + 0.00334461 prot_G00816 [chloroplast] + 0.00721216 prot_G01079 [chloroplast] + 0.0106338 prot_G01365 [chloroplast] + 0.0170967 prot_G01717 [chloroplast] + 0.0118793 prot_G01761 [chloroplast] + 0.0033811 prot_G01765 [chloroplast] + 0.014829 prot_G01779 [chloroplast] + 0.0144323 prot_P56761 [chloroplast] + 0.00342562 prot_P56779 [chloroplast] + 0.00150243 prot_P56781 [chloroplast] + 0.0025454 prot_P56782 [chloroplast] + 0.00239724 prot_P56790 [chloroplast] + 0.00163125 prot_P60129 [chloroplast] + 0.00139477 prot_P61839 [chloroplast] + 0.00161446 prot_P62095 [chloroplast] + 0.00152104 prot_P62100 [chloroplast] + 0.00138054 prot_P62109 [chloroplast] + 0.00172321 prot_P62113 [chloroplast] -> O2, oxygen [chloroplast] + 4 H+, proton [thylakoidLumen] + 2 Plastoquinol-9 [chloroplast]
   Genes: ATTanz_1_CG10430 and ATTanz_1_CG11150 and ATTanz_1_CG11360 and ATTanz_1_CG12230 and ATTanz_1_1G15490 and ATTanz_1_1G42390 and ATTanz_1_1G59910 and ATTanz_1_1G70640 and ATTanz_1_2G14190 and ATTanz_1_2G29960 and ATTanz_1_3G30260 and ATTanz_1_4G28350 and ATTanz_1_5G66040 and AtCg00070 and AtCg00080 and AtCg00220 and AtCg00270 and AtCg00300 and AtCg00550 and AtCg00560 and AtCg00570 and AtCg00580 and AtCg00690 and AtCg00700

4639. photosystem II (PSII_h_EXP_880), EC 1.10.3.9
   2 H2O, water [chloroplast] + 4 H+, proton [chloroplast] + 4 Photon [chloroplast] + 2 Plastoquinone-9 [chloroplast] + 0.00847227 prot_G00024 [chloroplast] + 0.00585607 prot_G00137 [chloroplast] + 0.00852701 prot_G00232 [chloroplast] + 0.0043989 prot_G00284 [chloroplast] + 0.00411388 prot_G00503 [chloroplast] + 0.00354605 prot_G00579 [chloroplast] + 0.00334461 prot_G00816 [chloroplast] + 0.00721216 prot_G01079 [chloroplast] + 0.0106338 prot_G01365 [chloroplast] + 0.0033811 prot_G01568 [chloroplast] + 0.0170967 prot_G01673 [chloroplast] + 0.0266649 prot_G01698 [chloroplast] + 0.0118793 prot_G01706 [chloroplast] + 0.0144323 prot_P56761 [chloroplast] + 0.00342562 prot_P56779 [chloroplast] + 0.00150243 prot_P56781 [chloroplast] + 0.0025454 prot_P56782 [chloroplast] + 0.00239724 prot_P56790 [chloroplast] + 0.00163125 prot_P60129 [chloroplast] + 0.00139477 prot_P61839 [chloroplast] + 0.00161446 prot_P62095 [chloroplast] + 0.00152104 prot_P62100 [chloroplast] + 0.00138054 prot_P62109 [chloroplast] + 0.00172321 prot_P62113 [chloroplast] -> O2, oxygen [chloroplast] + 4 H+, proton [thylakoidLumen] + 2 Plastoquinol-9 [chloroplast]
   Genes: ATTanz_1_CG10190 and ATTanz_1_CG10540 and ATTanz_1_CG10940 and ATTanz_1_CG11250 and ATTanz_1_1G15490 and ATTanz_1_1G42390 and ATTanz_1_1G59910 and ATTanz_1_1G70640 and ATTanz_1_2G14190 and ATTanz_1_2G29960 and ATTanz_1_3G30260 and ATTanz_1_4G28350 and ATTanz_1_5G66040 and AtCg00070 and AtCg00080 and AtCg00220 and AtCg00270 and AtCg00300 and AtCg00550 and AtCg00560 and AtCg00570 and AtCg00580 and AtCg00690 and AtCg00700

4640. photosystem II (PSII_h_EXP_881), EC 1.10.3.9
   2 H2O, water [chloroplast] + 4 H+, proton [chloroplast] + 4 Photon [chloroplast] + 2 Plastoquinone-9 [chloroplast] + 0.00847227 prot_G00024 [chloroplast] + 0.00585607 prot_G00137 [chloroplast] + 0.00852701 prot_G00232 [chloroplast] + 0.0043989 prot_G00284 [chloroplast] + 0.00411388 prot_G00503 [chloroplast] + 0.00354605 prot_G00579 [chloroplast] + 0.00334461 prot_G00816 [chloroplast] + 0.00721216 prot_G01079 [chloroplast] + 0.0106338 prot_G01365 [chloroplast] + 0.0170967 prot_G01639 [chloroplast] + 0.0033811 prot_G01664 [chloroplast] + 0.0266649 prot_G01698 [chloroplast] + 0.0118793 prot_G01706 [chloroplast] + 0.0144323 prot_P56761 [chloroplast] + 0.00342562 prot_P56779 [chloroplast] + 0.00150243 prot_P56781 [chloroplast] + 0.0025454 prot_P56782 [chloroplast] + 0.00239724 prot_P56790 [chloroplast] + 0.00163125 prot_P60129 [chloroplast] + 0.00139477 prot_P61839 [chloroplast] + 0.00161446 prot_P62095 [chloroplast] + 0.00152104 prot_P62100 [chloroplast] + 0.00138054 prot_P62109 [chloroplast] + 0.00172321 prot_P62113 [chloroplast] -> O2, oxygen [chloroplast] + 4 H+, proton [thylakoidLumen] + 2 Plastoquinol-9 [chloroplast]
   Genes: ATTanz_1_CG10190 and ATTanz_1_CG10540 and ATTanz_1_CG10930 and ATTanz_1_CG11260 and ATTanz_1_1G15490 and ATTanz_1_1G42390 and ATTanz_1_1G59910 and ATTanz_1_1G70640 and ATTanz_1_2G14190 and ATTanz_1_2G29960 and ATTanz_1_3G30260 and ATTanz_1_4G28350 and ATTanz_1_5G66040 and AtCg00070 and AtCg00080 and AtCg00220 and AtCg00270 and AtCg00300 and AtCg00550 and AtCg00560 and AtCg00570 and AtCg00580 and AtCg00690 and AtCg00700

4641. photosystem II (PSII_h_EXP_882), EC 1.10.3.9
   2 H2O, water [chloroplast] + 4 H+, proton [chloroplast] + 4 Photon [chloroplast] + 2 Plastoquinone-9 [chloroplast] + 0.00847227 prot_G00024 [chloroplast] + 0.00585607 prot_G00137 [chloroplast] + 0.00852701 prot_G00232 [chloroplast] + 0.0043989 prot_G00284 [chloroplast] + 0.00411388 prot_G00503 [chloroplast] + 0.00354605 prot_G00579 [chloroplast] + 0.00334461 prot_G00816 [chloroplast] + 0.00721216 prot_G01079 [chloroplast] + 0.0106338 prot_G01365 [chloroplast] + 0.0162694 prot_G01576 [chloroplast] + 0.0266649 prot_G01698 [chloroplast] + 0.0118793 prot_G01706 [chloroplast] + 0.0033811 prot_G01722 [chloroplast] + 0.0144323 prot_P56761 [chloroplast] + 0.00342562 prot_P56779 [chloroplast] + 0.00150243 prot_P56781 [chloroplast] + 0.0025454 prot_P56782 [chloroplast] + 0.00239724 prot_P56790 [chloroplast] + 0.00163125 prot_P60129 [chloroplast] + 0.00139477 prot_P61839 [chloroplast] + 0.00161446 prot_P62095 [chloroplast] + 0.00152104 prot_P62100 [chloroplast] + 0.00138054 prot_P62109 [chloroplast] + 0.00172321 prot_P62113 [chloroplast] -> O2, oxygen [chloroplast] + 4 H+, proton [thylakoidLumen] + 2 Plastoquinol-9 [chloroplast]
   Genes: ATTanz_1_CG10190 and ATTanz_1_CG10540 and ATTanz_1_CG10730 and ATTanz_1_CG11460 and ATTanz_1_1G15490 and ATTanz_1_1G42390 and ATTanz_1_1G59910 and ATTanz_1_1G70640 and ATTanz_1_2G14190 and ATTanz_1_2G29960 and ATTanz_1_3G30260 and ATTanz_1_4G28350 and ATTanz_1_5G66040 and AtCg00070 and AtCg00080 and AtCg00220 and AtCg00270 and AtCg00300 and AtCg00550 and AtCg00560 and AtCg00570 and AtCg00580 and AtCg00690 and AtCg00700

4642. photosystem II (PSII_h_EXP_883), EC 1.10.3.9
   2 H2O, water [chloroplast] + 4 H+, proton [chloroplast] + 4 Photon [chloroplast] + 2 Plastoquinone-9 [chloroplast] + 0.00847227 prot_G00024 [chloroplast] + 0.00585607 prot_G00137 [chloroplast] + 0.00852701 prot_G00232 [chloroplast] + 0.0043989 prot_G00284 [chloroplast] + 0.00411388 prot_G00503 [chloroplast] + 0.00354605 prot_G00579 [chloroplast] + 0.00334461 prot_G00816 [chloroplast] + 0.00721216 prot_G01079 [chloroplast] + 0.0106338 prot_G01365 [chloroplast] + 0.0162694 prot_G01576 [chloroplast] + 0.0033811 prot_G01684 [chloroplast] + 0.0118793 prot_G01706 [chloroplast] + 0.014829 prot_G01779 [chloroplast] + 0.0144323 prot_P56761 [chloroplast] + 0.00342562 prot_P56779 [chloroplast] + 0.00150243 prot_P56781 [chloroplast] + 0.0025454 prot_P56782 [chloroplast] + 0.00239724 prot_P56790 [chloroplast] + 0.00163125 prot_P60129 [chloroplast] + 0.00139477 prot_P61839 [chloroplast] + 0.00161446 prot_P62095 [chloroplast] + 0.00152104 prot_P62100 [chloroplast] + 0.00138054 prot_P62109 [chloroplast] + 0.00172321 prot_P62113 [chloroplast] -> O2, oxygen [chloroplast] + 4 H+, proton [thylakoidLumen] + 2 Plastoquinol-9 [chloroplast]
   Genes: ATTanz_1_CG10190 and ATTanz_1_CG10430 and ATTanz_1_CG10730 and ATTanz_1_CG11570 and ATTanz_1_1G15490 and ATTanz_1_1G42390 and ATTanz_1_1G59910 and ATTanz_1_1G70640 and ATTanz_1_2G14190 and ATTanz_1_2G29960 and ATTanz_1_3G30260 and ATTanz_1_4G28350 and ATTanz_1_5G66040 and AtCg00070 and AtCg00080 and AtCg00220 and AtCg00270 and AtCg00300 and AtCg00550 and AtCg00560 and AtCg00570 and AtCg00580 and AtCg00690 and AtCg00700

4643. photosystem II (PSII_h_EXP_884), EC 1.10.3.9
   2 H2O, water [chloroplast] + 4 H+, proton [chloroplast] + 4 Photon [chloroplast] + 2 Plastoquinone-9 [chloroplast] + 0.00847227 prot_G00024 [chloroplast] + 0.00585607 prot_G00137 [chloroplast] + 0.00852701 prot_G00232 [chloroplast] + 0.0043989 prot_G00284 [chloroplast] + 0.00411388 prot_G00503 [chloroplast] + 0.00354605 prot_G00579 [chloroplast] + 0.00334461 prot_G00816 [chloroplast] + 0.00721216 prot_G01079 [chloroplast] + 0.0106338 prot_G01365 [chloroplast] + 0.0118793 prot_G01575 [chloroplast] + 0.0266649 prot_G01619 [chloroplast] + 0.0170967 prot_G01717 [chloroplast] + 0.0033811 prot_G01740 [chloroplast] + 0.0144323 prot_P56761 [chloroplast] + 0.00342562 prot_P56779 [chloroplast] + 0.00150243 prot_P56781 [chloroplast] + 0.0025454 prot_P56782 [chloroplast] + 0.00239724 prot_P56790 [chloroplast] + 0.00163125 prot_P60129 [chloroplast] + 0.00139477 prot_P61839 [chloroplast] + 0.00161446 prot_P62095 [chloroplast] + 0.00152104 prot_P62100 [chloroplast] + 0.00138054 prot_P62109 [chloroplast] + 0.00172321 prot_P62113 [chloroplast] -> O2, oxygen [chloroplast] + 4 H+, proton [thylakoidLumen] + 2 Plastoquinol-9 [chloroplast]
   Genes: ATTanz_1_CG10110 and ATTanz_1_CG10500 and ATTanz_1_CG11150 and ATTanz_1_CG11160 and ATTanz_1_1G15490 and ATTanz_1_1G42390 and ATTanz_1_1G59910 and ATTanz_1_1G70640 and ATTanz_1_2G14190 and ATTanz_1_2G29960 and ATTanz_1_3G30260 and ATTanz_1_4G28350 and ATTanz_1_5G66040 and AtCg00070 and AtCg00080 and AtCg00220 and AtCg00270 and AtCg00300 and AtCg00550 and AtCg00560 and AtCg00570 and AtCg00580 and AtCg00690 and AtCg00700

4644. photosystem II (PSII_h_EXP_885), EC 1.10.3.9
   2 H2O, water [chloroplast] + 4 H+, proton [chloroplast] + 4 Photon [chloroplast] + 2 Plastoquinone-9 [chloroplast] + 0.00847227 prot_G00024 [chloroplast] + 0.00585607 prot_G00137 [chloroplast] + 0.00852701 prot_G00232 [chloroplast] + 0.0043989 prot_G00284 [chloroplast] + 0.00411388 prot_G00503 [chloroplast] + 0.00354605 prot_G00579 [chloroplast] + 0.00334461 prot_G00816 [chloroplast] + 0.00721216 prot_G01079 [chloroplast] + 0.0106338 prot_G01365 [chloroplast] + 0.0033811 prot_G01636 [chloroplast] + 0.0170967 prot_G01673 [chloroplast] + 0.0266649 prot_G01696 [chloroplast] + 0.0118793 prot_G01726 [chloroplast] + 0.0144323 prot_P56761 [chloroplast] + 0.00342562 prot_P56779 [chloroplast] + 0.00150243 prot_P56781 [chloroplast] + 0.0025454 prot_P56782 [chloroplast] + 0.00239724 prot_P56790 [chloroplast] + 0.00163125 prot_P60129 [chloroplast] + 0.00139477 prot_P61839 [chloroplast] + 0.00161446 prot_P62095 [chloroplast] + 0.00152104 prot_P62100 [chloroplast] + 0.00138054 prot_P62109 [chloroplast] + 0.00172321 prot_P62113 [chloroplast] -> O2, oxygen [chloroplast] + 4 H+, proton [thylakoidLumen] + 2 Plastoquinol-9 [chloroplast]
   Genes: ATTanz_1_CG10040 and ATTanz_1_CG10590 and ATTanz_1_CG11040 and ATTanz_1_CG11250 and ATTanz_1_1G15490 and ATTanz_1_1G42390 and ATTanz_1_1G59910 and ATTanz_1_1G70640 and ATTanz_1_2G14190 and ATTanz_1_2G29960 and ATTanz_1_3G30260 and ATTanz_1_4G28350 and ATTanz_1_5G66040 and AtCg00070 and AtCg00080 and AtCg00220 and AtCg00270 and AtCg00300 and AtCg00550 and AtCg00560 and AtCg00570 and AtCg00580 and AtCg00690 and AtCg00700

4645. photosystem II (PSII_h_EXP_886), EC 1.10.3.9
   2 H2O, water [chloroplast] + 4 H+, proton [chloroplast] + 4 Photon [chloroplast] + 2 Plastoquinone-9 [chloroplast] + 0.00847227 prot_G00024 [chloroplast] + 0.00585607 prot_G00137 [chloroplast] + 0.00852701 prot_G00232 [chloroplast] + 0.0043989 prot_G00284 [chloroplast] + 0.00411388 prot_G00503 [chloroplast] + 0.00354605 prot_G00579 [chloroplast] + 0.00334461 prot_G00816 [chloroplast] + 0.00721216 prot_G01079 [chloroplast] + 0.0106338 prot_G01365 [chloroplast] + 0.0170967 prot_G01601 [chloroplast] + 0.0033811 prot_G01664 [chloroplast] + 0.0266649 prot_G01696 [chloroplast] + 0.0118793 prot_G01726 [chloroplast] + 0.0144323 prot_P56761 [chloroplast] + 0.00342562 prot_P56779 [chloroplast] + 0.00150243 prot_P56781 [chloroplast] + 0.0025454 prot_P56782 [chloroplast] + 0.00239724 prot_P56790 [chloroplast] + 0.00163125 prot_P60129 [chloroplast] + 0.00139477 prot_P61839 [chloroplast] + 0.00161446 prot_P62095 [chloroplast] + 0.00152104 prot_P62100 [chloroplast] + 0.00138054 prot_P62109 [chloroplast] + 0.00172321 prot_P62113 [chloroplast] -> O2, oxygen [chloroplast] + 4 H+, proton [thylakoidLumen] + 2 Plastoquinol-9 [chloroplast]
   Genes: ATTanz_1_CG10040 and ATTanz_1_CG10590 and ATTanz_1_CG11030 and ATTanz_1_CG11260 and ATTanz_1_1G15490 and ATTanz_1_1G42390 and ATTanz_1_1G59910 and ATTanz_1_1G70640 and ATTanz_1_2G14190 and ATTanz_1_2G29960 and ATTanz_1_3G30260 and ATTanz_1_4G28350 and ATTanz_1_5G66040 and AtCg00070 and AtCg00080 and AtCg00220 and AtCg00270 and AtCg00300 and AtCg00550 and AtCg00560 and AtCg00570 and AtCg00580 and AtCg00690 and AtCg00700

4646. photosystem II (PSII_h_EXP_887), EC 1.10.3.9
   2 H2O, water [chloroplast] + 4 H+, proton [chloroplast] + 4 Photon [chloroplast] + 2 Plastoquinone-9 [chloroplast] + 0.00847227 prot_G00024 [chloroplast] + 0.00585607 prot_G00137 [chloroplast] + 0.00852701 prot_G00232 [chloroplast] + 0.0043989 prot_G00284 [chloroplast] + 0.00411388 prot_G00503 [chloroplast] + 0.00354605 prot_G00579 [chloroplast] + 0.00334461 prot_G00816 [chloroplast] + 0.00721216 prot_G01079 [chloroplast] + 0.0106338 prot_G01365 [chloroplast] + 0.0033811 prot_G01568 [chloroplast] + 0.0266649 prot_G01696 [chloroplast] + 0.0118793 prot_G01726 [chloroplast] + 0.0167511 prot_G01767 [chloroplast] + 0.0144323 prot_P56761 [chloroplast] + 0.00342562 prot_P56779 [chloroplast] + 0.00150243 prot_P56781 [chloroplast] + 0.0025454 prot_P56782 [chloroplast] + 0.00239724 prot_P56790 [chloroplast] + 0.00163125 prot_P60129 [chloroplast] + 0.00139477 prot_P61839 [chloroplast] + 0.00161446 prot_P62095 [chloroplast] + 0.00152104 prot_P62100 [chloroplast] + 0.00138054 prot_P62109 [chloroplast] + 0.00172321 prot_P62113 [chloroplast] -> O2, oxygen [chloroplast] + 4 H+, proton [thylakoidLumen] + 2 Plastoquinol-9 [chloroplast]
   Genes: ATTanz_1_CG10040 and ATTanz_1_CG10590 and ATTanz_1_CG10940 and ATTanz_1_CG11350 and ATTanz_1_1G15490 and ATTanz_1_1G42390 and ATTanz_1_1G59910 and ATTanz_1_1G70640 and ATTanz_1_2G14190 and ATTanz_1_2G29960 and ATTanz_1_3G30260 and ATTanz_1_4G28350 and ATTanz_1_5G66040 and AtCg00070 and AtCg00080 and AtCg00220 and AtCg00270 and AtCg00300 and AtCg00550 and AtCg00560 and AtCg00570 and AtCg00580 and AtCg00690 and AtCg00700

4647. photosystem II (PSII_h_EXP_888), EC 1.10.3.9
   2 H2O, water [chloroplast] + 4 H+, proton [chloroplast] + 4 Photon [chloroplast] + 2 Plastoquinone-9 [chloroplast] + 0.00847227 prot_G00024 [chloroplast] + 0.00585607 prot_G00137 [chloroplast] + 0.00852701 prot_G00232 [chloroplast] + 0.0043989 prot_G00284 [chloroplast] + 0.00411388 prot_G00503 [chloroplast] + 0.00354605 prot_G00579 [chloroplast] + 0.00334461 prot_G00816 [chloroplast] + 0.00721216 prot_G01079 [chloroplast] + 0.0106338 prot_G01365 [chloroplast] + 0.0170967 prot_G01639 [chloroplast] + 0.0266649 prot_G01696 [chloroplast] + 0.0118793 prot_G01726 [chloroplast] + 0.0033811 prot_G01765 [chloroplast] + 0.0144323 prot_P56761 [chloroplast] + 0.00342562 prot_P56779 [chloroplast] + 0.00150243 prot_P56781 [chloroplast] + 0.0025454 prot_P56782 [chloroplast] + 0.00239724 prot_P56790 [chloroplast] + 0.00163125 prot_P60129 [chloroplast] + 0.00139477 prot_P61839 [chloroplast] + 0.00161446 prot_P62095 [chloroplast] + 0.00152104 prot_P62100 [chloroplast] + 0.00138054 prot_P62109 [chloroplast] + 0.00172321 prot_P62113 [chloroplast] -> O2, oxygen [chloroplast] + 4 H+, proton [thylakoidLumen] + 2 Plastoquinol-9 [chloroplast]
   Genes: ATTanz_1_CG10040 and ATTanz_1_CG10590 and ATTanz_1_CG10930 and ATTanz_1_CG11360 and ATTanz_1_1G15490 and ATTanz_1_1G42390 and ATTanz_1_1G59910 and ATTanz_1_1G70640 and ATTanz_1_2G14190 and ATTanz_1_2G29960 and ATTanz_1_3G30260 and ATTanz_1_4G28350 and ATTanz_1_5G66040 and AtCg00070 and AtCg00080 and AtCg00220 and AtCg00270 and AtCg00300 and AtCg00550 and AtCg00560 and AtCg00570 and AtCg00580 and AtCg00690 and AtCg00700

4648. photosystem II (PSII_h_EXP_889), EC 1.10.3.9
   2 H2O, water [chloroplast] + 4 H+, proton [chloroplast] + 4 Photon [chloroplast] + 2 Plastoquinone-9 [chloroplast] + 0.00847227 prot_G00024 [chloroplast] + 0.00585607 prot_G00137 [chloroplast] + 0.00852701 prot_G00232 [chloroplast] + 0.0043989 prot_G00284 [chloroplast] + 0.00411388 prot_G00503 [chloroplast] + 0.00354605 prot_G00579 [chloroplast] + 0.00334461 prot_G00816 [chloroplast] + 0.00721216 prot_G01079 [chloroplast] + 0.0106338 prot_G01365 [chloroplast] + 0.0118793 prot_G01589 [chloroplast] + 0.0170967 prot_G01601 [chloroplast] + 0.0033811 prot_G01636 [chloroplast] + 0.0266649 prot_G01698 [chloroplast] + 0.0144323 prot_P56761 [chloroplast] + 0.00342562 prot_P56779 [chloroplast] + 0.00150243 prot_P56781 [chloroplast] + 0.0025454 prot_P56782 [chloroplast] + 0.00239724 prot_P56790 [chloroplast] + 0.00163125 prot_P60129 [chloroplast] + 0.00139477 prot_P61839 [chloroplast] + 0.00161446 prot_P62095 [chloroplast] + 0.00152104 prot_P62100 [chloroplast] + 0.00138054 prot_P62109 [chloroplast] + 0.00172321 prot_P62113 [chloroplast] -> O2, oxygen [chloroplast] + 4 H+, proton [thylakoidLumen] + 2 Plastoquinol-9 [chloroplast]
   Genes: ATTanz_1_CG10300 and ATTanz_1_CG10540 and ATTanz_1_CG11030 and ATTanz_1_CG11040 and ATTanz_1_1G15490 and ATTanz_1_1G42390 and ATTanz_1_1G59910 and ATTanz_1_1G70640 and ATTanz_1_2G14190 and ATTanz_1_2G29960 and ATTanz_1_3G30260 and ATTanz_1_4G28350 and ATTanz_1_5G66040 and AtCg00070 and AtCg00080 and AtCg00220 and AtCg00270 and AtCg00300 and AtCg00550 and AtCg00560 and AtCg00570 and AtCg00580 and AtCg00690 and AtCg00700

4649. photosystem II (PSII_h_EXP_89), EC 1.10.3.9
   2 H2O, water [chloroplast] + 4 H+, proton [chloroplast] + 4 Photon [chloroplast] + 2 Plastoquinone-9 [chloroplast] + 0.00847227 prot_G00024 [chloroplast] + 0.00585607 prot_G00137 [chloroplast] + 0.00852701 prot_G00232 [chloroplast] + 0.0043989 prot_G00284 [chloroplast] + 0.00411388 prot_G00503 [chloroplast] + 0.00354605 prot_G00579 [chloroplast] + 0.00334461 prot_G00816 [chloroplast] + 0.00721216 prot_G01079 [chloroplast] + 0.0106338 prot_G01365 [chloroplast] + 0.0033811 prot_G01636 [chloroplast] + 0.0266649 prot_G01698 [chloroplast] + 0.0118793 prot_G01761 [chloroplast] + 0.0167511 prot_G01767 [chloroplast] + 0.0144323 prot_P56761 [chloroplast] + 0.00342562 prot_P56779 [chloroplast] + 0.00150243 prot_P56781 [chloroplast] + 0.0025454 prot_P56782 [chloroplast] + 0.00239724 prot_P56790 [chloroplast] + 0.00163125 prot_P60129 [chloroplast] + 0.00139477 prot_P61839 [chloroplast] + 0.00161446 prot_P62095 [chloroplast] + 0.00152104 prot_P62100 [chloroplast] + 0.00138054 prot_P62109 [chloroplast] + 0.00172321 prot_P62113 [chloroplast] -> O2, oxygen [chloroplast] + 4 H+, proton [thylakoidLumen] + 2 Plastoquinol-9 [chloroplast]
   Genes: ATTanz_1_CG10540 and ATTanz_1_CG11040 and ATTanz_1_CG11350 and ATTanz_1_CG12230 and ATTanz_1_1G15490 and ATTanz_1_1G42390 and ATTanz_1_1G59910 and ATTanz_1_1G70640 and ATTanz_1_2G14190 and ATTanz_1_2G29960 and ATTanz_1_3G30260 and ATTanz_1_4G28350 and ATTanz_1_5G66040 and AtCg00070 and AtCg00080 and AtCg00220 and AtCg00270 and AtCg00300 and AtCg00550 and AtCg00560 and AtCg00570 and AtCg00580 and AtCg00690 and AtCg00700

4650. photosystem II (PSII_h_EXP_890), EC 1.10.3.9
   2 H2O, water [chloroplast] + 4 H+, proton [chloroplast] + 4 Photon [chloroplast] + 2 Plastoquinone-9 [chloroplast] + 0.00847227 prot_G00024 [chloroplast] + 0.00585607 prot_G00137 [chloroplast] + 0.00852701 prot_G00232 [chloroplast] + 0.0043989 prot_G00284 [chloroplast] + 0.00411388 prot_G00503 [chloroplast] + 0.00354605 prot_G00579 [chloroplast] + 0.00334461 prot_G00816 [chloroplast] + 0.00721216 prot_G01079 [chloroplast] + 0.0106338 prot_G01365 [chloroplast] + 0.0033811 prot_G01636 [chloroplast] + 0.0170967 prot_G01673 [chloroplast] + 0.0118793 prot_G01706 [chloroplast] + 0.014829 prot_G01779 [chloroplast] + 0.0144323 prot_P56761 [chloroplast] + 0.00342562 prot_P56779 [chloroplast] + 0.00150243 prot_P56781 [chloroplast] + 0.0025454 prot_P56782 [chloroplast] + 0.00239724 prot_P56790 [chloroplast] + 0.00163125 prot_P60129 [chloroplast] + 0.00139477 prot_P61839 [chloroplast] + 0.00161446 prot_P62095 [chloroplast] + 0.00152104 prot_P62100 [chloroplast] + 0.00138054 prot_P62109 [chloroplast] + 0.00172321 prot_P62113 [chloroplast] -> O2, oxygen [chloroplast] + 4 H+, proton [thylakoidLumen] + 2 Plastoquinol-9 [chloroplast]
   Genes: ATTanz_1_CG10190 and ATTanz_1_CG10430 and ATTanz_1_CG11040 and ATTanz_1_CG11250 and ATTanz_1_1G15490 and ATTanz_1_1G42390 and ATTanz_1_1G59910 and ATTanz_1_1G70640 and ATTanz_1_2G14190 and ATTanz_1_2G29960 and ATTanz_1_3G30260 and ATTanz_1_4G28350 and ATTanz_1_5G66040 and AtCg00070 and AtCg00080 and AtCg00220 and AtCg00270 and AtCg00300 and AtCg00550 and AtCg00560 and AtCg00570 and AtCg00580 and AtCg00690 and AtCg00700

4651. photosystem II (PSII_h_EXP_891), EC 1.10.3.9
   2 H2O, water [chloroplast] + 4 H+, proton [chloroplast] + 4 Photon [chloroplast] + 2 Plastoquinone-9 [chloroplast] + 0.00847227 prot_G00024 [chloroplast] + 0.00585607 prot_G00137 [chloroplast] + 0.00852701 prot_G00232 [chloroplast] + 0.0043989 prot_G00284 [chloroplast] + 0.00411388 prot_G00503 [chloroplast] + 0.00354605 prot_G00579 [chloroplast] + 0.00334461 prot_G00816 [chloroplast] + 0.00721216 prot_G01079 [chloroplast] + 0.0106338 prot_G01365 [chloroplast] + 0.0170967 prot_G01601 [chloroplast] + 0.0033811 prot_G01664 [chloroplast] + 0.0118793 prot_G01706 [chloroplast] + 0.014829 prot_G01779 [chloroplast] + 0.0144323 prot_P56761 [chloroplast] + 0.00342562 prot_P56779 [chloroplast] + 0.00150243 prot_P56781 [chloroplast] + 0.0025454 prot_P56782 [chloroplast] + 0.00239724 prot_P56790 [chloroplast] + 0.00163125 prot_P60129 [chloroplast] + 0.00139477 prot_P61839 [chloroplast] + 0.00161446 prot_P62095 [chloroplast] + 0.00152104 prot_P62100 [chloroplast] + 0.00138054 prot_P62109 [chloroplast] + 0.00172321 prot_P62113 [chloroplast] -> O2, oxygen [chloroplast] + 4 H+, proton [thylakoidLumen] + 2 Plastoquinol-9 [chloroplast]
   Genes: ATTanz_1_CG10190 and ATTanz_1_CG10430 and ATTanz_1_CG11030 and ATTanz_1_CG11260 and ATTanz_1_1G15490 and ATTanz_1_1G42390 and ATTanz_1_1G59910 and ATTanz_1_1G70640 and ATTanz_1_2G14190 and ATTanz_1_2G29960 and ATTanz_1_3G30260 and ATTanz_1_4G28350 and ATTanz_1_5G66040 and AtCg00070 and AtCg00080 and AtCg00220 and AtCg00270 and AtCg00300 and AtCg00550 and AtCg00560 and AtCg00570 and AtCg00580 and AtCg00690 and AtCg00700

4652. photosystem II (PSII_h_EXP_892), EC 1.10.3.9
   2 H2O, water [chloroplast] + 4 H+, proton [chloroplast] + 4 Photon [chloroplast] + 2 Plastoquinone-9 [chloroplast] + 0.00847227 prot_G00024 [chloroplast] + 0.00585607 prot_G00137 [chloroplast] + 0.00852701 prot_G00232 [chloroplast] + 0.0043989 prot_G00284 [chloroplast] + 0.00411388 prot_G00503 [chloroplast] + 0.00354605 prot_G00579 [chloroplast] + 0.00334461 prot_G00816 [chloroplast] + 0.00721216 prot_G01079 [chloroplast] + 0.0106338 prot_G01365 [chloroplast] + 0.0033811 prot_G01568 [chloroplast] + 0.0118793 prot_G01706 [chloroplast] + 0.0167511 prot_G01767 [chloroplast] + 0.014829 prot_G01779 [chloroplast] + 0.0144323 prot_P56761 [chloroplast] + 0.00342562 prot_P56779 [chloroplast] + 0.00150243 prot_P56781 [chloroplast] + 0.0025454 prot_P56782 [chloroplast] + 0.00239724 prot_P56790 [chloroplast] + 0.00163125 prot_P60129 [chloroplast] + 0.00139477 prot_P61839 [chloroplast] + 0.00161446 prot_P62095 [chloroplast] + 0.00152104 prot_P62100 [chloroplast] + 0.00138054 prot_P62109 [chloroplast] + 0.00172321 prot_P62113 [chloroplast] -> O2, oxygen [chloroplast] + 4 H+, proton [thylakoidLumen] + 2 Plastoquinol-9 [chloroplast]
   Genes: ATTanz_1_CG10190 and ATTanz_1_CG10430 and ATTanz_1_CG10940 and ATTanz_1_CG11350 and ATTanz_1_1G15490 and ATTanz_1_1G42390 and ATTanz_1_1G59910 and ATTanz_1_1G70640 and ATTanz_1_2G14190 and ATTanz_1_2G29960 and ATTanz_1_3G30260 and ATTanz_1_4G28350 and ATTanz_1_5G66040 and AtCg00070 and AtCg00080 and AtCg00220 and AtCg00270 and AtCg00300 and AtCg00550 and AtCg00560 and AtCg00570 and AtCg00580 and AtCg00690 and AtCg00700

4653. photosystem II (PSII_h_EXP_893), EC 1.10.3.9
   2 H2O, water [chloroplast] + 4 H+, proton [chloroplast] + 4 Photon [chloroplast] + 2 Plastoquinone-9 [chloroplast] + 0.00847227 prot_G00024 [chloroplast] + 0.00585607 prot_G00137 [chloroplast] + 0.00852701 prot_G00232 [chloroplast] + 0.0043989 prot_G00284 [chloroplast] + 0.00411388 prot_G00503 [chloroplast] + 0.00354605 prot_G00579 [chloroplast] + 0.00334461 prot_G00816 [chloroplast] + 0.00721216 prot_G01079 [chloroplast] + 0.0106338 prot_G01365 [chloroplast] + 0.0170967 prot_G01639 [chloroplast] + 0.0118793 prot_G01706 [chloroplast] + 0.0033811 prot_G01765 [chloroplast] + 0.014829 prot_G01779 [chloroplast] + 0.0144323 prot_P56761 [chloroplast] + 0.00342562 prot_P56779 [chloroplast] + 0.00150243 prot_P56781 [chloroplast] + 0.0025454 prot_P56782 [chloroplast] + 0.00239724 prot_P56790 [chloroplast] + 0.00163125 prot_P60129 [chloroplast] + 0.00139477 prot_P61839 [chloroplast] + 0.00161446 prot_P62095 [chloroplast] + 0.00152104 prot_P62100 [chloroplast] + 0.00138054 prot_P62109 [chloroplast] + 0.00172321 prot_P62113 [chloroplast] -> O2, oxygen [chloroplast] + 4 H+, proton [thylakoidLumen] + 2 Plastoquinol-9 [chloroplast]
   Genes: ATTanz_1_CG10190 and ATTanz_1_CG10430 and ATTanz_1_CG10930 and ATTanz_1_CG11360 and ATTanz_1_1G15490 and ATTanz_1_1G42390 and ATTanz_1_1G59910 and ATTanz_1_1G70640 and ATTanz_1_2G14190 and ATTanz_1_2G29960 and ATTanz_1_3G30260 and ATTanz_1_4G28350 and ATTanz_1_5G66040 and AtCg00070 and AtCg00080 and AtCg00220 and AtCg00270 and AtCg00300 and AtCg00550 and AtCg00560 and AtCg00570 and AtCg00580 and AtCg00690 and AtCg00700

4654. photosystem II (PSII_h_EXP_894), EC 1.10.3.9
   2 H2O, water [chloroplast] + 4 H+, proton [chloroplast] + 4 Photon [chloroplast] + 2 Plastoquinone-9 [chloroplast] + 0.00847227 prot_G00024 [chloroplast] + 0.00585607 prot_G00137 [chloroplast] + 0.00852701 prot_G00232 [chloroplast] + 0.0043989 prot_G00284 [chloroplast] + 0.00411388 prot_G00503 [chloroplast] + 0.00354605 prot_G00579 [chloroplast] + 0.00334461 prot_G00816 [chloroplast] + 0.00721216 prot_G01079 [chloroplast] + 0.0106338 prot_G01365 [chloroplast] + 0.0118793 prot_G01575 [chloroplast] + 0.0162694 prot_G01576 [chloroplast] + 0.0266649 prot_G01619 [chloroplast] + 0.0033811 prot_G01684 [chloroplast] + 0.0144323 prot_P56761 [chloroplast] + 0.00342562 prot_P56779 [chloroplast] + 0.00150243 prot_P56781 [chloroplast] + 0.0025454 prot_P56782 [chloroplast] + 0.00239724 prot_P56790 [chloroplast] + 0.00163125 prot_P60129 [chloroplast] + 0.00139477 prot_P61839 [chloroplast] + 0.00161446 prot_P62095 [chloroplast] + 0.00152104 prot_P62100 [chloroplast] + 0.00138054 prot_P62109 [chloroplast] + 0.00172321 prot_P62113 [chloroplast] -> O2, oxygen [chloroplast] + 4 H+, proton [thylakoidLumen] + 2 Plastoquinol-9 [chloroplast]
   Genes: ATTanz_1_CG10110 and ATTanz_1_CG10500 and ATTanz_1_CG10730 and ATTanz_1_CG11570 and ATTanz_1_1G15490 and ATTanz_1_1G42390 and ATTanz_1_1G59910 and ATTanz_1_1G70640 and ATTanz_1_2G14190 and ATTanz_1_2G29960 and ATTanz_1_3G30260 and ATTanz_1_4G28350 and ATTanz_1_5G66040 and AtCg00070 and AtCg00080 and AtCg00220 and AtCg00270 and AtCg00300 and AtCg00550 and AtCg00560 and AtCg00570 and AtCg00580 and AtCg00690 and AtCg00700

4655. photosystem II (PSII_h_EXP_895), EC 1.10.3.9
   2 H2O, water [chloroplast] + 4 H+, proton [chloroplast] + 4 Photon [chloroplast] + 2 Plastoquinone-9 [chloroplast] + 0.00847227 prot_G00024 [chloroplast] + 0.00585607 prot_G00137 [chloroplast] + 0.00852701 prot_G00232 [chloroplast] + 0.0043989 prot_G00284 [chloroplast] + 0.00411388 prot_G00503 [chloroplast] + 0.00354605 prot_G00579 [chloroplast] + 0.00334461 prot_G00816 [chloroplast] + 0.00721216 prot_G01079 [chloroplast] + 0.0106338 prot_G01365 [chloroplast] + 0.0118793 prot_G01575 [chloroplast] + 0.0266649 prot_G01619 [chloroplast] + 0.0033811 prot_G01636 [chloroplast] + 0.0170967 prot_G01673 [chloroplast] + 0.0144323 prot_P56761 [chloroplast] + 0.00342562 prot_P56779 [chloroplast] + 0.00150243 prot_P56781 [chloroplast] + 0.0025454 prot_P56782 [chloroplast] + 0.00239724 prot_P56790 [chloroplast] + 0.00163125 prot_P60129 [chloroplast] + 0.00139477 prot_P61839 [chloroplast] + 0.00161446 prot_P62095 [chloroplast] + 0.00152104 prot_P62100 [chloroplast] + 0.00138054 prot_P62109 [chloroplast] + 0.00172321 prot_P62113 [chloroplast] -> O2, oxygen [chloroplast] + 4 H+, proton [thylakoidLumen] + 2 Plastoquinol-9 [chloroplast]
   Genes: ATTanz_1_CG10110 and ATTanz_1_CG10500 and ATTanz_1_CG11040 and ATTanz_1_CG11250 and ATTanz_1_1G15490 and ATTanz_1_1G42390 and ATTanz_1_1G59910 and ATTanz_1_1G70640 and ATTanz_1_2G14190 and ATTanz_1_2G29960 and ATTanz_1_3G30260 and ATTanz_1_4G28350 and ATTanz_1_5G66040 and AtCg00070 and AtCg00080 and AtCg00220 and AtCg00270 and AtCg00300 and AtCg00550 and AtCg00560 and AtCg00570 and AtCg00580 and AtCg00690 and AtCg00700

4656. photosystem II (PSII_h_EXP_896), EC 1.10.3.9
   2 H2O, water [chloroplast] + 4 H+, proton [chloroplast] + 4 Photon [chloroplast] + 2 Plastoquinone-9 [chloroplast] + 0.00847227 prot_G00024 [chloroplast] + 0.00585607 prot_G00137 [chloroplast] + 0.00852701 prot_G00232 [chloroplast] + 0.0043989 prot_G00284 [chloroplast] + 0.00411388 prot_G00503 [chloroplast] + 0.00354605 prot_G00579 [chloroplast] + 0.00334461 prot_G00816 [chloroplast] + 0.00721216 prot_G01079 [chloroplast] + 0.0106338 prot_G01365 [chloroplast] + 0.0118793 prot_G01575 [chloroplast] + 0.0170967 prot_G01601 [chloroplast] + 0.0266649 prot_G01619 [chloroplast] + 0.0033811 prot_G01664 [chloroplast] + 0.0144323 prot_P56761 [chloroplast] + 0.00342562 prot_P56779 [chloroplast] + 0.00150243 prot_P56781 [chloroplast] + 0.0025454 prot_P56782 [chloroplast] + 0.00239724 prot_P56790 [chloroplast] + 0.00163125 prot_P60129 [chloroplast] + 0.00139477 prot_P61839 [chloroplast] + 0.00161446 prot_P62095 [chloroplast] + 0.00152104 prot_P62100 [chloroplast] + 0.00138054 prot_P62109 [chloroplast] + 0.00172321 prot_P62113 [chloroplast] -> O2, oxygen [chloroplast] + 4 H+, proton [thylakoidLumen] + 2 Plastoquinol-9 [chloroplast]
   Genes: ATTanz_1_CG10110 and ATTanz_1_CG10500 and ATTanz_1_CG11030 and ATTanz_1_CG11260 and ATTanz_1_1G15490 and ATTanz_1_1G42390 and ATTanz_1_1G59910 and ATTanz_1_1G70640 and ATTanz_1_2G14190 and ATTanz_1_2G29960 and ATTanz_1_3G30260 and ATTanz_1_4G28350 and ATTanz_1_5G66040 and AtCg00070 and AtCg00080 and AtCg00220 and AtCg00270 and AtCg00300 and AtCg00550 and AtCg00560 and AtCg00570 and AtCg00580 and AtCg00690 and AtCg00700